Pathway: Biosynthesis of secondary metabolites - Chlamydia trachomatis D/SotonD5
KEGG pathway ctro01110
Organism: Chlamydia trachomatis D/SotonD5 (Prokaryotes > Bacteria > Chlamydiota > Chlamydia)
The steps and any description are KEGG's general ones. This genome's genes are matched to them by orthology.
Class: Pathway map

## Heme biosynthesis, plants and bacteria, glutamate => heme (module M00121, complete in this genome)
Step 1: L-Glutamate <=> L-Glutamyl-tRNA(Glu). tRNA(Glu) + L-Glutamate + ATP <=> L-Glutamyl-tRNA(Glu) + Diphosphate + AMP (R05578, EC 6.1.1.17). Catalysed by glutamyl-tRNA synthetase: SOTOND5_00470.
Step 2: L-Glutamyl-tRNA(Glu) <=> (S)-4-Amino-5-oxopentanoate. L-Glutamyl-tRNA(Glu) + NADPH + H+ <=> (S)-4-Amino-5-oxopentanoate + tRNA(Glu) + NADP+ (R04109, EC 1.2.1.70). Catalysed by glutamyl-tRNA reductase: SOTOND5_00702.
Step 3: (S)-4-Amino-5-oxopentanoate <=> 5-Aminolevulinate. 5-Aminolevulinate <=> (S)-4-Amino-5-oxopentanoate (R02272, EC 5.4.3.8). Catalysed by glutamate-1-semialdehyde 2,1-aminomutase: SOTOND5_00217.
Step 4: 5-Aminolevulinate <=> Porphobilinogen. 2 5-Aminolevulinate <=> Porphobilinogen + 2 H2O (R00036, EC 4.2.1.24). Catalysed by porphobilinogen synthase: SOTOND5_00670.
Step 5: Porphobilinogen <=> Hydroxymethylbilane. 4 Porphobilinogen + H2O <=> Hydroxymethylbilane + 4 Ammonia (R00084, EC 2.5.1.61). Catalysed by hydroxymethylbilane synthase: SOTOND5_00308.
Step 6: Hydroxymethylbilane <=> Uroporphyrinogen III. Hydroxymethylbilane <=> Uroporphyrinogen III + H2O (R03165, EC 4.2.1.75). Catalysed by uroporphyrinogen-III synthase: SOTOND5_00457.
Step 7: Uroporphyrinogen III <=> Coproporphyrinogen III. Uroporphyrinogen III <=> Coproporphyrinogen III + 4 CO2 (R03197, EC 4.1.1.37). Catalysed by uroporphyrinogen decarboxylase: SOTOND5_00796.
Step 8: Coproporphyrinogen III <=> Protoporphyrinogen IX. Coproporphyrinogen III + 2 S-Adenosyl-L-methionine <=> Protoporphyrinogen IX + 2 CO2 + 2 L-Methionine + 2 5'-Deoxyadenosine (R06895, EC 1.3.98.3). Catalysed by oxygen-independent coproporphyrinogen III oxidase: SOTOND5_00795.
Step 9: Protoporphyrinogen IX <=> Protoporphyrin. Protoporphyrinogen IX + 3 Oxygen <=> Protoporphyrin + 3 Hydrogen peroxide (R03222, EC 1.3.3.4). Catalysed by protoporphyrinogen/coproporphyrinogen III oxidase: SOTOND5_00794.
Step 10: Protoporphyrin <=> Heme. Protoporphyrin + Fe2+ <=> Heme + 2 H+ (R00310, EC 4.98.1.1). Catalysed by protoporphyrin/coproporphyrin ferrochelatase: SOTOND5_00515.

## Shikimate pathway, phosphoenolpyruvate + erythrose-4P => chorismate (module M00022, complete in this genome)
Step 1: Phosphoenolpyruvate + D-Erythrose 4-phosphate <=> 2-Dehydro-3-deoxy-D-arabino-heptonate 7-phosphate. Phosphoenolpyruvate + D-Erythrose 4-phosphate + H2O <=> 2-Dehydro-3-deoxy-D-arabino-heptonate 7-phosphate + Orthophosphate (R01826, EC 2.5.1.54). Catalysed by 3-deoxy-7-phosphoheptulonate synthase: SOTOND5_00400.
Step 2: 2-Dehydro-3-deoxy-D-arabino-heptonate 7-phosphate <=> 3-Dehydroquinate. 2-Dehydro-3-deoxy-D-arabino-heptonate 7-phosphate <=> 3-Dehydroquinate + Orthophosphate (R03083, EC 4.2.3.4). Catalysed by 3-dehydroquinate synthase: SOTOND5_00387.
Step 3: 3-Dehydroquinate <=> 3-Dehydroshikimate. 3-Dehydroquinate <=> 3-Dehydroshikimate + H2O (R03084, EC 4.2.1.10). Catalysed by 3-dehydroquinate dehydratase / shikimate dehydrogenase: SOTOND5_00388.
Step 4: 3-Dehydroshikimate <=> Shikimate. Shikimate + NADP+ <=> 3-Dehydroshikimate + NADPH + H+ (R02413, EC 1.1.1.25). Catalysed by 3-dehydroquinate dehydratase / shikimate dehydrogenase: SOTOND5_00388.
Step 5: Shikimate <=> Shikimate 3-phosphate. ATP + Shikimate <=> ADP + Shikimate 3-phosphate (R02412, EC 2.7.1.71). Catalysed by shikimate kinase: SOTOND5_00385.
Step 6: Shikimate 3-phosphate <=> 5-O-(1-Carboxyvinyl)-3-phosphoshikimate. Phosphoenolpyruvate + Shikimate 3-phosphate <=> Orthophosphate + 5-O-(1-Carboxyvinyl)-3-phosphoshikimate (R03460, EC 2.5.1.19). Catalysed by 3-phosphoshikimate 1-carboxyvinyltransferase: SOTOND5_00384.
Step 7: 5-O-(1-Carboxyvinyl)-3-phosphoshikimate <=> Chorismate. 5-O-(1-Carboxyvinyl)-3-phosphoshikimate <=> Chorismate + Orthophosphate (R01714, EC 4.2.3.5). Catalysed by chorismate synthase: SOTOND5_00386.

## Riboflavin biosynthesis, plants and bacteria, GTP => riboflavin/FMN/FAD (module M00125, partly present)
Step 1: GTP <=> 2,5-Diamino-6-(5-phospho-D-ribosylamino)pyrimidin-4(3H)-one. GTP + 4 H2O <=> Formate + 2,5-Diamino-6-(5-phospho-D-ribosylamino)pyrimidin-4(3H)-one + 2 Orthophosphate (R00425, EC 3.5.4.25). Catalysed by 3,4-dihydroxy 2-butanone 4-phosphate synthase / GTP cyclohydrolase II: SOTOND5_00776.
Step 2: 2,5-Diamino-6-(5-phospho-D-ribosylamino)pyrimidin-4(3H)-one <=> 5-Amino-6-(5'-phosphoribosylamino)uracil. 2,5-Diamino-6-(5-phospho-D-ribosylamino)pyrimidin-4(3H)-one + H2O <=> 5-Amino-6-(5'-phosphoribosylamino)uracil + Ammonia (R03459, EC 3.5.4.26). Catalysed by diaminohydroxyphosphoribosylaminopyrimidine deaminase / 5-amino-6-(5-phosphoribosylamino)uracil reductase: SOTOND5_00775.
Step 3: 5-Amino-6-(5'-phosphoribosylamino)uracil <=> 5-Amino-6-(5'-phospho-D-ribitylamino)uracil. 5-Amino-6-(5'-phospho-D-ribitylamino)uracil + NADP+ <=> 5-Amino-6-(5'-phosphoribosylamino)uracil + NADPH + H+ (R03458, EC 1.1.1.193). Catalysed by diaminohydroxyphosphoribosylaminopyrimidine deaminase / 5-amino-6-(5-phosphoribosylamino)uracil reductase: SOTOND5_00775.
Step 4: 5-Amino-6-(5'-phospho-D-ribitylamino)uracil <=> 5-Amino-6-(1-D-ribitylamino)uracil. Reaction R07280. No gene is listed for this step.
Step 5: New starting compound: D-Ribulose 5-phosphate <=> L-3,4-Dihydroxybutan-2-one 4-phosphate. D-Ribulose 5-phosphate <=> L-3,4-Dihydroxybutan-2-one 4-phosphate + Formate (R07281, EC 4.1.99.12). Catalysed by 3,4-dihydroxy 2-butanone 4-phosphate synthase / GTP cyclohydrolase II: SOTOND5_00776.
Step 6: 5-Amino-6-(1-D-ribitylamino)uracil + L-3,4-Dihydroxybutan-2-one 4-phosphate <=> 6,7-Dimethyl-8-(D-ribityl)lumazine. 5-Amino-6-(1-D-ribitylamino)uracil + L-3,4-Dihydroxybutan-2-one 4-phosphate <=> 6,7-Dimethyl-8-(D-ribityl)lumazine + 2 H2O + Orthophosphate (R04457, EC 2.5.1.78). Catalysed by 6,7-dimethyl-8-ribityllumazine synthase: SOTOND5_00777.
Step 7: 6,7-Dimethyl-8-(D-ribityl)lumazine <=> Riboflavin. 2 6,7-Dimethyl-8-(D-ribityl)lumazine <=> Riboflavin + 5-Amino-6-(1-D-ribitylamino)uracil (R00066, EC 2.5.1.9). Catalysed by riboflavin synthase: SOTOND5_00425.
Step 8: Riboflavin <=> FMN. ATP + Riboflavin <=> ADP + FMN (R00549, EC 2.7.1.26). Catalysed by riboflavin kinase / FMN adenylyltransferase: SOTOND5_00095.
Step 9: FMN <=> FAD. ATP + FMN <=> Diphosphate + FAD (R00161, EC 2.7.7.2). Catalysed by riboflavin kinase / FMN adenylyltransferase: SOTOND5_00095.

## C5 isoprenoid biosynthesis, non-mevalonate pathway (module M00096, partly present)
Step 1: D-Glyceraldehyde 3-phosphate + Pyruvate <=> 1-Deoxy-D-xylulose 5-phosphate. Pyruvate + D-Glyceraldehyde 3-phosphate <=> 1-Deoxy-D-xylulose 5-phosphate + CO2 (R05636, EC 2.2.1.7). Catalysed by 1-deoxy-D-xylulose-5-phosphate synthase: SOTOND5_00346.
Step 2: 1-Deoxy-D-xylulose 5-phosphate <=> 2-C-Methyl-D-erythritol 4-phosphate. 2-C-Methyl-D-erythritol 4-phosphate + NADP+ <=> 1-Deoxy-D-xylulose 5-phosphate + NADPH + H+ (R05688, EC 1.1.1.267). Catalysed by 1-deoxy-D-xylulose-5-phosphate reductoisomerase: SOTOND5_00074.
Step 3: 2-C-Methyl-D-erythritol 4-phosphate <=> 4-(Cytidine 5'-diphospho)-2-C-methyl-D-erythritol. 2-C-Methyl-D-erythritol 4-phosphate + CTP <=> 4-(Cytidine 5'-diphospho)-2-C-methyl-D-erythritol + Diphosphate (R05633, EC 2.7.7.60). Catalysed by 2-C-methyl-D-erythritol 4-phosphate cytidylyltransferase: SOTOND5_00487.
Step 4: 4-(Cytidine 5'-diphospho)-2-C-methyl-D-erythritol <=> 2-Phospho-4-(cytidine 5'-diphospho)-2-C-methyl-D-erythritol. 4-(Cytidine 5'-diphospho)-2-C-methyl-D-erythritol + ATP <=> 2-Phospho-4-(cytidine 5'-diphospho)-2-C-methyl-D-erythritol + ADP (R05634, EC 2.7.1.148). Catalysed by 4-diphosphocytidyl-2-C-methyl-D-erythritol kinase: SOTOND5_00857.
Step 5: 2-Phospho-4-(cytidine 5'-diphospho)-2-C-methyl-D-erythritol <=> 2-C-Methyl-D-erythritol 2,4-cyclodiphosphate. 2-Phospho-4-(cytidine 5'-diphospho)-2-C-methyl-D-erythritol <=> 2-C-Methyl-D-erythritol 2,4-cyclodiphosphate + CMP (R05637, EC 4.6.1.12). Catalysed by 2-C-methyl-D-erythritol 2,4-cyclodiphosphate synthase: SOTOND5_00458.
Step 6: 2-C-Methyl-D-erythritol 2,4-cyclodiphosphate <=> 1-Hydroxy-2-methyl-2-butenyl 4-diphosphate. 2-C-Methyl-D-erythritol 2,4-cyclodiphosphate + 2 Reduced ferredoxin <=> 1-Hydroxy-2-methyl-2-butenyl 4-diphosphate + H2O + 2 Oxidized ferredoxin (R08689, EC 1.17.7.1). Catalysed by (E)-4-hydroxy-3-methylbut-2-enyl-diphosphate synthase: SOTOND5_00059. Alternatively: 1-Hydroxy-2-methyl-2-butenyl 4-diphosphate + H2O + Oxidized flavodoxin <=> 2-C-Methyl-D-erythritol 2,4-cyclodiphosphate + Reduced flavodoxin (R10859, EC 1.17.7.3). Catalysed by (E)-4-hydroxy-3-methylbut-2-enyl-diphosphate synthase: SOTOND5_00059.
Step 7: 1-Hydroxy-2-methyl-2-butenyl 4-diphosphate <=> Isopentenyl diphosphate. 1-Hydroxy-2-methyl-2-butenyl 4-diphosphate + 2 Reduced ferredoxin + 2 H+ <=> Isopentenyl diphosphate + 2 Oxidized ferredoxin + H2O (R05884, EC 1.17.7.4). Catalysed by 4-hydroxy-3-methylbut-2-en-1-yl diphosphate reductase: SOTOND5_00917.
Step 8: Isopentenyl diphosphate <=> Dimethylallyl diphosphate. Reaction R01123. No gene is listed for this step.

## Lysine biosynthesis, DAP aminotransferase pathway, aspartate => lysine (module M00527, partly present)
Step 1: L-Aspartate <=> 4-Phospho-L-aspartate. ATP + L-Aspartate <=> ADP + 4-Phospho-L-aspartate (R00480, EC 2.7.2.4). Catalysed by aspartate kinase: SOTOND5_00380.
Step 2: 4-Phospho-L-aspartate <=> L-Aspartate 4-semialdehyde. L-Aspartate 4-semialdehyde + Orthophosphate + NADP+ <=> 4-Phospho-L-aspartate + NADPH + H+ (R02291, EC 1.2.1.11). Catalysed by aspartate-semialdehyde dehydrogenase: SOTOND5_00381.
Step 3: L-Aspartate 4-semialdehyde <=> (2S,4S)-4-Hydroxy-2,3,4,5-tetrahydrodipicolinate. L-Aspartate 4-semialdehyde + Pyruvate <=> (2S,4S)-4-Hydroxy-2,3,4,5-tetrahydrodipicolinate + H2O (R10147, EC 4.3.3.7). Catalysed by 4-hydroxy-tetrahydrodipicolinate synthase: SOTOND5_00379.
Step 4: (2S,4S)-4-Hydroxy-2,3,4,5-tetrahydrodipicolinate <=> 2,3,4,5-Tetrahydrodipicolinate. 2,3,4,5-Tetrahydrodipicolinate + NAD+ + H2O <=> (2S,4S)-4-Hydroxy-2,3,4,5-tetrahydrodipicolinate + NADH + H+ (R04198, EC 1.17.1.8). Catalysed by 4-hydroxy-tetrahydrodipicolinate reductase: SOTOND5_00382. Alternatively: 2,3,4,5-Tetrahydrodipicolinate + NADP+ + H2O <=> (2S,4S)-4-Hydroxy-2,3,4,5-tetrahydrodipicolinate + NADPH + H+ (R04199, EC 1.17.1.8). Catalysed by 4-hydroxy-tetrahydrodipicolinate reductase: SOTOND5_00382.
Step 5: 2,3,4,5-Tetrahydrodipicolinate <=> LL-2,6-Diaminoheptanedioate. LL-2,6-Diaminoheptanedioate + 2-Oxoglutarate <=> 2,3,4,5-Tetrahydrodipicolinate + L-Glutamate + H2O (R07613, EC 2.6.1.83). Catalysed by LL-diaminopimelate aminotransferase: SOTOND5_00409.
Step 6: LL-2,6-Diaminoheptanedioate <=> meso-2,6-Diaminoheptanedioate (R02735, EC 5.1.1.7). Catalysed by diaminopimelate epimerase: SOTOND5_00454.
Step 7: meso-2,6-Diaminoheptanedioate <=> L-Lysine. Reaction R00451. No gene is listed for this step.

## Trehalose biosynthesis, D-glucose-1P => trehalose (module M00565, partly present)
Step 1: D-Glucose 1-phosphate <=> ADP-glucose. ATP + D-Glucose 1-phosphate <=> Diphosphate + ADP-glucose (R00948, EC 2.7.7.27). Catalysed by glucose-1-phosphate adenylyltransferase: SOTOND5_00519.
Step 2: ADP-glucose <=> Amylose. ADP-glucose + Amylose <=> ADP + Amylose (R02421, EC 2.4.1.21). Catalysed by starch synthase: SOTOND5_00850.
Step 3: Amylose <=> Starch (R02110, EC 2.4.1.18). Catalysed by 1,4-alpha-glucan branching enzyme: SOTOND5_00926.
Step 4: Starch <=> Maltodextrin. Starch + n H2O <=> (n+1) Maltodextrin (R11261, EC 3.2.1.68). Catalysed by isoamylase: SOTOND5_00044.
Step 5: Maltodextrin <=> 1-alpha-D-[(1->4)-alpha-D-Glucosyl](n-1)-alpha-D-glucopyranoside. Reaction R01824. No gene is listed for this step.
Step 6: 1-alpha-D-[(1->4)-alpha-D-Glucosyl](n-1)-alpha-D-glucopyranoside <=> alpha,alpha-Trehalose. Reaction R11256. No gene is listed for this step.

## C10-C20 isoprenoid biosynthesis, bacteria (module M00364, partly present)
Step 1: Dimethylallyl diphosphate + Isopentenyl diphosphate <=> Geranyl diphosphate. Dimethylallyl diphosphate + Isopentenyl diphosphate <=> Diphosphate + Geranyl diphosphate (R01658, EC 2.5.1.1). Catalysed by geranylgeranyl diphosphate synthase, type II: SOTOND5_00664.
Step 2: Geranyl diphosphate + Isopentenyl diphosphate <=> trans,trans-Farnesyl diphosphate. Geranyl diphosphate + Isopentenyl diphosphate <=> Diphosphate + trans,trans-Farnesyl diphosphate (R02003, EC 2.5.1.10). Catalysed by geranylgeranyl diphosphate synthase, type II: SOTOND5_00664.
Step 3: trans,trans-Farnesyl diphosphate + Isopentenyl diphosphate <=> Geranylgeranyl diphosphate. trans,trans-Farnesyl diphosphate + Isopentenyl diphosphate <=> Diphosphate + Geranylgeranyl diphosphate (R02061, EC 2.5.1.29). Catalysed by geranylgeranyl diphosphate synthase, type II: SOTOND5_00664.

## Further reactions
- trans-Anhydromevalonate 5-phosphate <=> Isopentenyl phosphate. trans-Anhydromevalonate 5-phosphate <=> Isopentenyl phosphate + CO2 (R12895, EC 4.1.1.126). Catalysed by flavin prenyltransferase: SOTOND5_00227.
- Glycine <=> L-Serine. 5,10-Methylenetetrahydrofolate + Glycine + H2O <=> Tetrahydrofolate + L-Serine (R00945, EC 2.1.2.1). Catalysed by glycine hydroxymethyltransferase: SOTOND5_00456.
- Glycine <=> Ammonia. Glycine + Tetrahydrofolate + NAD+ <=> 5,10-Methylenetetrahydrofolate + Ammonia + CO2 + NADH + H+ (R01221, EC 1.4.1.27). Catalysed by dihydrolipoyl dehydrogenase: SOTOND5_00591; glycine cleavage system H protein: SOTOND5_00291.
- Demethylmenaquinol <=> Menaquinol. Demethylmenaquinol + S-Adenosyl-L-methionine <=> Menaquinol + S-Adenosyl-L-homocysteine (R09736, EC 2.1.1.163). Catalysed by demethylmenaquinone methyltransferase / 2-methoxy-6-polyprenyl-1,4-benzoquinol methylase: SOTOND5_00452.
- 4-Hydroxybenzoate + all-trans-Polyprenyl diphosphate <=> 4-Hydroxy-3-polyprenylbenzoate. all-trans-Polyprenyl diphosphate + 4-Hydroxybenzoate <=> 4-Hydroxy-3-polyprenylbenzoate + Diphosphate (R05000, EC 2.5.1.39). Catalysed by 4-hydroxybenzoate polyprenyltransferase: SOTOND5_00226.
- 4-Hydroxy-3-polyprenylbenzoate <=> 2-Polyprenylphenol. 2-Polyprenylphenol + CO2 <=> 4-Hydroxy-3-polyprenylbenzoate (R04985, EC 4.1.1.98). Catalysed by flavin prenyltransferase: SOTOND5_00227.
- 2-Methoxy-6-all-trans-polyprenyl-1,4-benzoquinol <=> 5-Methoxy-2-methyl-3-(all-trans-polyprenyl)benzene-1,4-diol. S-Adenosyl-L-methionine + 2-Methoxy-6-all-trans-polyprenyl-1,4-benzoquinol <=> S-Adenosyl-L-homocysteine + 5-Methoxy-2-methyl-3-(all-trans-polyprenyl)benzene-1,4-diol (R09737, EC 2.1.1.201). Catalysed by demethylmenaquinone methyltransferase / 2-methoxy-6-polyprenyl-1,4-benzoquinol methylase: SOTOND5_00452.
- D-Mannose 6-phosphate <=> D-Mannose 1-phosphate (R01818, EC 5.4.2.8). Catalysed by phosphomannomutase: SOTOND5_00304.
- Anthraniloyl-CoA <=> 2-Methylquinolin-4-ol. Anthraniloyl-CoA + 2 Malonyl-CoA <=> 2-Methylquinolin-4-ol + 3 CO2 + 3 CoA (R12049, EC 2.3.1.-). Catalysed by acyl carrier protein: SOTOND5_00245.
- Indoleglycerol phosphate <=> Indole. Indoleglycerol phosphate <=> Indole + D-Glyceraldehyde 3-phosphate (R02340, EC 4.2.1.20). Catalysed by tryptophan synthase alpha chain: SOTOND5_00173; tryptophan synthase beta chain: SOTOND5_00172.
- (S)-Malate <=> Oxaloacetate. (S)-Malate + NAD+ <=> Oxaloacetate + NADH + H+ (R00342, EC 1.1.1.37). Catalysed by malate dehydrogenase: SOTOND5_00394.
- Indoleglycerol phosphate <=> L-Tryptophan. L-Serine + Indoleglycerol phosphate <=> L-Tryptophan + D-Glyceraldehyde 3-phosphate + H2O (R02722, EC 4.2.1.20). Catalysed by tryptophan synthase alpha chain: SOTOND5_00173; tryptophan synthase beta chain: SOTOND5_00172.
- Phenylpyruvate <=> L-Phenylalanine. L-Phenylalanine + 2-Oxoglutarate <=> Phenylpyruvate + L-Glutamate (R00694, EC 2.6.1.1). Catalysed by aspartate aminotransferase: SOTOND5_00675.
- trans,trans-Farnesyl diphosphate <=> di-trans,poly-cis-Undecaprenyl diphosphate. trans,trans-Farnesyl diphosphate + 8 Isopentenyl diphosphate <=> di-trans,poly-cis-Undecaprenyl diphosphate + 8 Diphosphate (R06447, EC 2.5.1.31). Catalysed by undecaprenyl diphosphate synthase: SOTOND5_00475.
- Acyl-carrier protein + Malonyl-CoA <=> Malonyl-[acyl-carrier protein]. Malonyl-CoA + Acyl-carrier protein <=> CoA + Malonyl-[acyl-carrier protein] (R01626, EC 2.3.1.39). Catalysed by [acyl-carrier-protein] S-malonyltransferase: SOTOND5_00247.
- Acetyl-CoA <=> Malonyl-CoA. ATP + Acetyl-CoA + HCO3- <=> ADP + Orthophosphate + Malonyl-CoA (R00742, EC 6.4.1.2). Catalysed by acetyl-CoA carboxylase, biotin carboxylase subunit: SOTOND5_00126; acetyl-CoA carboxylase carboxyl transferase subunit alpha: SOTOND5_00274; acetyl-CoA carboxylase carboxyl transferase subunit beta: SOTOND5_00302; acetyl-CoA carboxylase biotin carboxyl carrier protein: SOTOND5_00125.
- Malonyl-CoA <=> Dodecanoyl-[acyl-carrier protein]. Malonyl-CoA + Acetyl-CoA <=> Dodecanoyl-[acyl-carrier protein] (R11671). Catalysed by 3-oxoacyl-[acyl-carrier protein] reductase: SOTOND5_00246; enoyl-[acyl-carrier protein] reductase I: SOTOND5_00106; [acyl-carrier-protein] S-malonyltransferase: SOTOND5_00247.
- L-Aspartate <=> Oxaloacetate. L-Aspartate + 2-Oxoglutarate <=> Oxaloacetate + L-Glutamate (R00355, EC 2.6.1.1). Catalysed by aspartate aminotransferase: SOTOND5_00675.
- Pyruvate <=> Phosphoenolpyruvate. ATP + Pyruvate <=> ADP + Phosphoenolpyruvate (R00200, EC 2.7.1.40). Catalysed by pyruvate kinase: SOTOND5_00347.
- Pyruvate <=> Acetyl-CoA. Pyruvate + CoA + NAD+ <=> Acetyl-CoA + CO2 + NADH + H+ (R00209, EC 1.2.1.104). Catalysed by pyruvate dehydrogenase E1 component subunit alpha: SOTOND5_00254; pyruvate dehydrogenase E1 component subunit beta: SOTOND5_00255; dihydrolipoyl dehydrogenase: SOTOND5_00591; pyruvate dehydrogenase E2 component (dihydrolipoyllysine-residue acetyltransferase): SOTOND5_00256.
- Oxaloacetate <=> Phosphoenolpyruvate. GTP + Oxaloacetate <=> GDP + Phosphoenolpyruvate + CO2 (R00431, EC 4.1.1.32). Catalysed by phosphoenolpyruvate carboxykinase (GTP): SOTOND5_00755.
- Oxaloacetate <=> Phosphoenolpyruvate. ITP + Oxaloacetate <=> IDP + Phosphoenolpyruvate + CO2 (R00726, EC 4.1.1.32). Catalysed by phosphoenolpyruvate carboxykinase (GTP): SOTOND5_00755.
- 4-Coumarate <=> 4-Hydroxystyrene. 4-Coumarate <=> 4-Hydroxystyrene + CO2 (R02952, EC 4.1.1.102). Catalysed by flavin prenyltransferase: SOTOND5_00227.
- L-Tyrosine <=> 3-(4-Hydroxyphenyl)pyruvate. L-Tyrosine + 2-Oxoglutarate <=> 3-(4-Hydroxyphenyl)pyruvate + L-Glutamate (R00734, EC 2.6.1.1). Catalysed by aspartate aminotransferase: SOTOND5_00675.
- Dimethylallyl diphosphate <=> tRNA containing 6-isopentenyladenosine. Dimethylallyl diphosphate + tRNA adenine <=> Diphosphate + tRNA containing 6-isopentenyladenosine (R01122, EC 2.5.1.75). Catalysed by tRNA dimethylallyltransferase: SOTOND5_00819.
- Dimethylallyl diphosphate <=> 1-Hydroxy-2-methyl-2-butenyl 4-diphosphate. Dimethylallyl diphosphate + 2 Oxidized ferredoxin + H2O <=> 1-Hydroxy-2-methyl-2-butenyl 4-diphosphate + 2 Reduced ferredoxin + 2 H+ (R08210, EC 1.17.7.4). Catalysed by 4-hydroxy-3-methylbut-2-en-1-yl diphosphate reductase: SOTOND5_00917.
- 3-[(1-Carboxyvinyl)oxy]benzoate <=> 6-Amino-6-deoxyfutalosine. S-Adenosyl-L-methionine + 3-[(1-Carboxyvinyl)oxy]benzoate + H2O <=> 6-Amino-6-deoxyfutalosine + L-Methionine + HCO3- (R10667, EC 2.5.1.120). Catalysed by aminodeoxyfutalosine synthase: SOTOND5_00450.
- Dehypoxanthine futalosine <=> Cyclic dehypoxanthine futalosine. Dehypoxanthine futalosine + S-Adenosyl-L-methionine <=> Cyclic dehypoxanthine futalosine + 5'-Deoxyadenosine + L-Methionine (R08588, EC 1.21.98.1). Catalysed by cyclic dehypoxanthinyl futalosine synthase: SOTOND5_00820.
- L-Valine <=> 3-Methyl-2-oxobutanoic acid. L-Valine + H2O + NAD+ <=> 3-Methyl-2-oxobutanoic acid + Ammonia + NADH + H+ (R01434, EC 1.4.1.9). Catalysed by leucine dehydrogenase: SOTOND5_00826.
- L-Isoleucine <=> (S)-3-Methyl-2-oxopentanoic acid. L-Isoleucine + NAD+ + H2O <=> (S)-3-Methyl-2-oxopentanoic acid + Ammonia + NADH + H+ (R02196, EC 1.4.1.9). Catalysed by leucine dehydrogenase: SOTOND5_00826.
- 2-Oxoglutarate <=> Succinyl-CoA. 2-Oxoglutarate + CoA + NAD+ <=> Succinyl-CoA + CO2 + NADH + H+ (R08549, EC 1.2.1.105). Catalysed by 2-oxoglutarate dehydrogenase E1 component: SOTOND5_00056; dihydrolipoyl dehydrogenase: SOTOND5_00591; 2-oxoglutarate dehydrogenase E2 component (dihydrolipoamide succinyltransferase): SOTOND5_00057, SOTOND5_00419.
- Uroporphyrinogen I <=> Coproporphyrinogen I. Uroporphyrinogen I <=> Coproporphyrinogen I + 4 CO2 (R04972, EC 4.1.1.37). Catalysed by uroporphyrinogen decarboxylase: SOTOND5_00796.
- Coproporphyrinogen III <=> Coproporphyrin III. Coproporphyrinogen III + 3 Oxygen <=> Coproporphyrin III + 3 Hydrogen peroxide (R04178, EC 1.3.3.15). Catalysed by protoporphyrinogen/coproporphyrinogen III oxidase: SOTOND5_00794.
- 3-Phospho-D-glycerate <=> 3-Phospho-D-glyceroyl phosphate. ATP + 3-Phospho-D-glycerate <=> ADP + 3-Phospho-D-glyceroyl phosphate (R01512, EC 2.7.2.3). Catalysed by phosphoglycerate kinase: SOTOND5_00737.
- 2-Phospho-D-glycerate <=> Phosphoenolpyruvate. 2-Phospho-D-glycerate <=> Phosphoenolpyruvate + H2O (R00658, EC 4.2.1.11). Catalysed by enolase 1/2/3: SOTOND5_00621.
- 2-Phospho-D-glycerate <=> 3-Phospho-D-glycerate (R01518, EC 5.4.2.11). Catalysed by 2,3-bisphosphoglycerate-dependent phosphoglycerate mutase: SOTOND5_00767.
- CDP-diacylglycerol <=> Phosphatidylserine. CDP-diacylglycerol + L-Serine <=> CMP + Phosphatidylserine (R01800, EC 2.7.8.8). Catalysed by CDP-diacylglycerol---serine O-phosphatidyltransferase: SOTOND5_00882.
- Phosphatidylserine <=> Phosphatidylethanolamine. Phosphatidylserine <=> Phosphatidylethanolamine + CO2 (R02055, EC 4.1.1.65). Catalysed by phosphatidylserine decarboxylase: SOTOND5_00743.
- Phosphatidate <=> CDP-diacylglycerol. CTP + Phosphatidate <=> Diphosphate + CDP-diacylglycerol (R01799, EC 2.7.7.41). Catalysed by phosphatidate cytidylyltransferase: SOTOND5_00476.
- Phosphatidate <=> 1-Acyl-sn-glycerol 3-phosphate. Phosphatidate + CoA <=> 1-Acyl-sn-glycerol 3-phosphate + Acyl-CoA (R02241, EC 2.3.1.51). Catalysed by 1-acyl-sn-glycerol-3-phosphate acyltransferase: SOTOND5_00478, SOTOND5_00828.
- ADP <=> ATP. ATP + NDP <=> ADP + Nucleoside triphosphate (R00331, EC 2.7.4.6). Catalysed by nucleoside-diphosphate kinase: SOTOND5_00531.
- sn-Glycerol 3-phosphate <=> Glycerone phosphate. sn-Glycerol 3-phosphate + NAD+ <=> Glycerone phosphate + NADH + H+ (R00842, EC 1.1.1.94). Catalysed by glycerol-3-phosphate dehydrogenase (NAD(P)+): SOTOND5_00759.
- sn-Glycerol 3-phosphate <=> Glycerone phosphate. sn-Glycerol 3-phosphate + NADP+ <=> Glycerone phosphate + NADPH + H+ (R00844, EC 1.1.1.94). Catalysed by glycerol-3-phosphate dehydrogenase (NAD(P)+): SOTOND5_00759.
- D-Ribulose 5-phosphate <=> D-Xylulose 5-phosphate (R01529, EC 5.1.3.1). Catalysed by ribulose-phosphate 3-epimerase: SOTOND5_00123.
- 2-Polyprenyl-6-methoxy-1,4-benzoquinone <=> 2-Polyprenyl-3-methyl-6-methoxy-1,4-benzoquinone. 2-Polyprenyl-6-methoxy-1,4-benzoquinone + S-Adenosyl-L-methionine <=> 2-Polyprenyl-3-methyl-6-methoxy-1,4-benzoquinone + S-Adenosyl-L-homocysteine (R08774). Catalysed by demethylmenaquinone methyltransferase / 2-methoxy-6-polyprenyl-1,4-benzoquinol methylase: SOTOND5_00452.
- D-Fructose 6-phosphate <=> D-Fructose 1,6-bisphosphate. ATP + D-Fructose 6-phosphate <=> ADP + D-Fructose 1,6-bisphosphate (R00756, EC 2.7.1.11). Catalysed by 6-phosphofructokinase 1: SOTOND5_00210.
- D-Fructose 1,6-bisphosphate <=> Glycerone phosphate + D-Glyceraldehyde 3-phosphate (R01068, EC 4.1.2.13). Catalysed by fructose-bisphosphate aldolase, class I: SOTOND5_00222.
- D-Glyceraldehyde 3-phosphate <=> Glycerone phosphate (R01015, EC 5.3.1.1). Catalysed by triosephosphate isomerase (TIM): SOTOND5_00342.
- D-Glyceraldehyde 3-phosphate <=> 3-Phospho-D-glyceroyl phosphate. D-Glyceraldehyde 3-phosphate + Orthophosphate + NAD+ <=> 3-Phospho-D-glyceroyl phosphate + NADH + H+ (R01061, EC 1.2.1.12). Catalysed by glyceraldehyde 3-phosphate dehydrogenase (phosphorylating): SOTOND5_00537.
- D-Glyceraldehyde 3-phosphate + D-Fructose 6-phosphate <=> D-Erythrose 4-phosphate + D-Xylulose 5-phosphate. D-Fructose 6-phosphate + D-Glyceraldehyde 3-phosphate <=> D-Erythrose 4-phosphate + D-Xylulose 5-phosphate (R01067, EC 2.2.1.1). Catalysed by transketolase: SOTOND5_00802.
- D-Glyceraldehyde 3-phosphate + Sedoheptulose 7-phosphate <=> D-Xylulose 5-phosphate + D-Ribose 5-phosphate. Sedoheptulose 7-phosphate + D-Glyceraldehyde 3-phosphate <=> D-Ribose 5-phosphate + D-Xylulose 5-phosphate (R01641, EC 2.2.1.1). Catalysed by transketolase: SOTOND5_00802.
- D-Ribose 5-phosphate <=> D-Ribulose 5-phosphate (R01056, EC 5.3.1.6). Catalysed by ribose 5-phosphate isomerase A: SOTOND5_00220.
- D-Glyceraldehyde 3-phosphate + Sedoheptulose 7-phosphate <=> D-Erythrose 4-phosphate + D-Fructose 6-phosphate. Sedoheptulose 7-phosphate + D-Glyceraldehyde 3-phosphate <=> D-Erythrose 4-phosphate + D-Fructose 6-phosphate (R08575, EC 2.2.1.2). Catalysed by transaldolase: SOTOND5_00322.
- D-Fructose 6-phosphate <=> D-Fructose 1,6-bisphosphate. Diphosphate + D-Fructose 6-phosphate <=> Orthophosphate + D-Fructose 1,6-bisphosphate (R00764, EC 2.7.1.90). Catalysed by diphosphate-dependent phosphofructokinase: SOTOND5_00212.
- 2-Oxoadipate <=> Glutaryl-CoA. 2-Oxoadipate + CoA + NAD+ <=> Glutaryl-CoA + CO2 + NADH + H+ (R01933, EC 1.2.1.-). Catalysed by dihydrolipoyl dehydrogenase: SOTOND5_00591; 2-oxoglutarate dehydrogenase E2 component (dihydrolipoamide succinyltransferase): SOTOND5_00057, SOTOND5_00419.
- Indole <=> L-Tryptophan. L-Serine + Indole <=> L-Tryptophan + H2O (R00674, EC 4.2.1.20). Catalysed by tryptophan synthase alpha chain: SOTOND5_00173; tryptophan synthase beta chain: SOTOND5_00172.
- L-Arginine <=> Agmatine. L-Arginine <=> Agmatine + CO2 (R00566, EC 4.1.1.19). Catalysed by arginine decarboxylase: SOTOND5_00391.
- (S)-Malate <=> Fumarate. (S)-Malate <=> Fumarate + H2O (R01082, EC 4.2.1.2). Catalysed by fumarate hydratase, class II: SOTOND5_00913.
- alpha-D-Glucose 6-phosphate <=> beta-D-Glucose 6-phosphate (R02739, EC 5.3.1.9). Catalysed by glucose-6-phosphate isomerase: SOTOND5_00396.
- beta-D-Glucose 6-phosphate <=> D-Glucono-1,5-lactone 6-phosphate. beta-D-Glucose 6-phosphate + NADP+ <=> D-Glucono-1,5-lactone 6-phosphate + NADPH + H+ (R02736, EC 1.1.1.363, 1.1.1.49). Catalysed by glucose-6-phosphate 1-dehydrogenase: SOTOND5_00190.
- D-Glucono-1,5-lactone 6-phosphate <=> 6-Phospho-D-gluconate. D-Glucono-1,5-lactone 6-phosphate + H2O <=> 6-Phospho-D-gluconate (R02035, EC 3.1.1.31). Catalysed by 6-phosphogluconolactonase: SOTOND5_00191.
- 6-Phospho-D-gluconate <=> D-Ribulose 5-phosphate. 6-Phospho-D-gluconate + NADP+ <=> D-Ribulose 5-phosphate + CO2 + NADPH + H+ (R01528, EC 1.1.1.44). Catalysed by 6-phosphogluconate dehydrogenase: SOTOND5_00066.
- 6-Phospho-D-gluconate <=> D-Ribulose 5-phosphate. 6-Phospho-D-gluconate + NAD+ <=> D-Ribulose 5-phosphate + CO2 + NADH + H+ (R10221, EC 1.1.1.343). Catalysed by 6-phosphogluconate dehydrogenase: SOTOND5_00066.
- beta-D-Glucose 6-phosphate <=> D-Glucono-1,5-lactone 6-phosphate. beta-D-Glucose 6-phosphate + NAD+ <=> D-Glucono-1,5-lactone 6-phosphate + NADH + H+ (R10907, EC 1.1.1.363). Catalysed by glucose-6-phosphate 1-dehydrogenase: SOTOND5_00190.
- alpha-D-Glucose 6-phosphate <=> beta-D-Fructose 6-phosphate (R02740, EC 5.3.1.9). Catalysed by glucose-6-phosphate isomerase: SOTOND5_00396.
- alpha-D-Glucose 6-phosphate <=> D-Fructose 6-phosphate (R13199, EC 5.3.1.9). Catalysed by glucose-6-phosphate isomerase: SOTOND5_00396.
- D-Glucose 6-phosphate <=> D-Fructose 6-phosphate (R00771, EC 5.3.1.9). Catalysed by glucose-6-phosphate isomerase: SOTOND5_00396.
- Starch <=> D-Glucose 1-phosphate. Starch + Orthophosphate <=> Amylose + D-Glucose 1-phosphate (R02111, EC 2.4.1.1). Catalysed by glycogen phosphorylase: SOTOND5_00257; 4-alpha-glucanotransferase: SOTOND5_00089.
- Succinate <=> Succinyl-CoA. ATP + Succinate + CoA <=> ADP + Orthophosphate + Succinyl-CoA (R00405, EC 6.2.1.5). Catalysed by succinyl-CoA synthetase alpha subunit: SOTOND5_00878; succinyl-CoA synthetase beta subunit: SOTOND5_00877.
- Succinate <=> Fumarate. Quinone + Succinate <=> Hydroquinone + Fumarate (R02164, EC 1.3.5.1). Catalysed by succinate dehydrogenase flavoprotein subunit: SOTOND5_00626; succinate dehydrogenase iron-sulfur subunit: SOTOND5_00625; succinate dehydrogenase cytochrome b subunit: SOTOND5_00627.
- Fe-coproporphyrin III <=> Coproporphyrin III. Fe-coproporphyrin III + 2 H+ <=> Coproporphyrin III + Fe2+ (R11329, EC 4.99.1.9). Catalysed by protoporphyrin/coproporphyrin ferrochelatase: SOTOND5_00515.
- Aminofructose 6-phosphate <=> Iminoerythrose 4-phosphate. Aminofructose 6-phosphate + D-Ribose 5-phosphate <=> Iminoerythrose 4-phosphate + Sedoheptulose 7-phosphate (R06590, EC 2.2.1.1). Catalysed by transketolase: SOTOND5_00802.
- AMP <=> ADP. ATP + AMP <=> 2 ADP (R00127, EC 2.7.4.3). Catalysed by adenylate kinase: SOTOND5_00130.
- Xanthosine 5'-phosphate <=> Xanthosine. Xanthosine 5'-phosphate + H2O <=> Xanthosine + Orthophosphate (R02719, EC 3.1.3.5). Catalysed by 5'/3'-nucleotidase: SOTOND5_00225.
- L-Leucine <=> 4-Methyl-2-oxopentanoate. L-Leucine + H2O + NAD+ <=> 4-Methyl-2-oxopentanoate + Ammonia + NADH + H+ (R01088, EC 1.4.1.9). Catalysed by leucine dehydrogenase: SOTOND5_00826.
- Apo-[acyl-carrier protein] <=> Acyl-carrier protein. CoA + Apo-[acyl-carrier protein] <=> Adenosine 3',5'-bisphosphate + Acyl-carrier protein (R01625, EC 2.7.8.7). Catalysed by holo-[acyl-carrier protein] synthase: SOTOND5_00102.
- 2-Octaprenyl-6-methoxy-1,4-benzoquinone <=> 2-Octaprenyl-3-methyl-6-methoxy-1,4-benzoquinone. 2-Octaprenyl-6-methoxy-1,4-benzoquinone + S-Adenosyl-L-methionine <=> 2-Octaprenyl-3-methyl-6-methoxy-1,4-benzoquinone + S-Adenosyl-L-homocysteine (R04990). Catalysed by demethylmenaquinone methyltransferase / 2-methoxy-6-polyprenyl-1,4-benzoquinol methylase: SOTOND5_00452.
- (S)-3-Methyl-2-oxopentanoic acid + Enzyme N6-(lipoyl)lysine <=> [Dihydrolipoyllysine-residue (2-methylpropanoyl)transferase] S-(2-methylbutanoyl)dihydrolipoyllysine + CO2 (R04225, EC 1.2.4.4). Catalysed by 2-oxoisovalerate dehydrogenase E1 component: SOTOND5_00356.
- Enzyme N6-(dihydrolipoyl)lysine + NAD+ <=> Enzyme N6-(lipoyl)lysine + NADH + H+ (R07618, EC 1.8.1.4). Catalysed by dihydrolipoyl dehydrogenase: SOTOND5_00591.

## Other genes on the map
- SOTOND5_00865: putative glycerol-3-phosphate acyltransferase PlsX [K03621; EC 2.3.1.274]

## Modules complete in this genome
- Shikimate pathway, phosphoenolpyruvate + erythrose-4P => chorismate (M00022)
- Heme biosynthesis, plants and bacteria, glutamate => heme (M00121)

## Related pathways
- Glycolysis / Gluconeogenesis; Citrate cycle (TCA cycle); Pentose phosphate pathway; Mycolic acid biosynthesis; Ubiquinone and other terpenoid-quinone biosynthesis; Purine metabolism; Alanine, aspartate and glutamate metabolism; Glycine, serine and threonine metabolism; Monobactam biosynthesis; Cysteine and methionine metabolism; Valine, leucine and isoleucine degradation; Valine, leucine and isoleucine biosynthesis; Lysine biosynthesis; Phenylalanine, tyrosine and tryptophan biosynthesis; Starch and sucrose metabolism; Glycerophospholipid metabolism; Glyoxylate and dicarboxylate metabolism; Riboflavin metabolism; Pantothenate and CoA biosynthesis; Porphyrin metabolism; Terpenoid backbone biosynthesis
